A KEGG organism pathway
Organism: Acinetobacter baumannii SDF (Prokaryotes > Bacteria > other Gammaproteobacteria > Acinetobacter)
The steps and any description are KEGG's general ones. This genome's genes are matched to them by orthology.

[Genes]
* rpoB (ABSDF3243): DNA-directed RNA polymerase beta chain (Transcriptase beta chain) (RNA polymerase beta subunit) [K03043; EC 2.7.7.6]
* rpoC (ABSDF3242): DNA-directed RNA polymerase beta' chain (Transcriptase beta' chain) (RNA polymerase beta' subunit) [K03046; EC 2.7.7.6]
* rpoA (ABSDF0448): RNA polymerase, alpha subunit [K03040; EC 2.7.7.6]
* rpoZ (ABSDF0321): RNA polymerase, omega subunit [K03060; EC 2.7.7.6]

This pathway is RNA polymerase - Acinetobacter baumannii SDF.
KEGG pathway abm03020
Class: Genetic Information Processing > Transcription
